UMP biosynthesis III in Bifidobacterium longum NCC2705
Subsystem of Generated by homology with MetaCyc database (JunGeng/Microbiota-D3), a genome-scale metabolic model of Bifidobacterium longum NCC2705. It holds 3 reactions and 5 genes.

reaction | equation | compartment | EC | gene rule | PMID
carbamoyl phosphate synthase;carbamoyl-phosphate synthetase;carbamoyl phosphate synthetase;glutamine-dependent carbamoyl-phosphate synthase;carbamoyl-phosphate synthase (glutamine-hydrolysing) | 2 ATP + L-glutamine + hydrogencarbonate + H2O => 2 ADP + carbamoyl phosphate + L-glutamate + 2 H+ + phosphate | system | 6.3.5.5 | NP_695297.1 or NP_695298.1 | -
dihydroorotate dehydrogenase | (S)-dihydroorotate + NAD+ => NADH + orotate + H+ | system | 1.3.1.14 | NP_695968.1 or NP_695969.1 | -
orotate phosphoribosyltransferase | orotidine 5'-phosphate + diphosphate <=> orotate + 5-phospho-alpha-D-ribose 1-diphosphate | system | 2.4.2.10 | NP_695967.1 | -